De Novo Triacylglycerol Biosynthesis TG(14:1(9Z)/18:2(9Z,12Z)/20:5(5Z,8Z,11Z,14Z,17Z)) (SMP0088536, PW089555)

Organism: Rattus norvegicus
Category: Metabolic

Summary:
A triglyceride (TG, triacylglycerol, TAG, or triacylglyceride) is an ester derived from glycerol and three fatty acids. Triglycerides are the main constituents of body fat in humans and other animals, as well as vegetable fat. They are also present in the blood to enable the bidirectional transference of adipose fat and blood glucose from the liver, and are a major component of human skin oils (Wikipedia). De novo biosynthesis of triglycerides is also known as the phosphatidic acid pathway, and it is mainly associated with the liver and adipose tissue. All membrane-localized enzymes are coloured dark green in the image. First, dihydroxyacetone phosphate (or glycerone phosphate) from glycolysis is used by the cytosolic enzyme glycerol-3-phosphate dehydrogenase [NAD(+)] to synthesize sn-glycerol 3-phosphate. Second, the mitochondrial outer membrane enzyme glycerol-3-phosphate acyltransferase esterifies an acyl-group to the sn-1 position of sn-glycerol 3-phosphate to form 1-acyl-sn-glycerol 3-phosphate (lysophosphatidic acid or LPA). The next three steps are localized to the endoplasmic reticulum membrane. The enzyme 1-acyl-sn-glycerol-3-phosphate acyltransferase converts LPA into phosphatidic acid (1,2-diacyl-sn-glycerol 3-phosphate) by esterifying an acyl-group to the sn-2 position of the glycerol backbone. Next, magnesium-dependent phosphatidate phosphatase catalyzes the conversion of phosphatidic acid into diacylglycerol. Last, the enzyme diacylglycerol O-acyltransferase synthesizes triacylglycerol from diacylglycerol and a fatty acyl-CoA.

Reactions:
1. NADH + Dihydroxyacetone phosphate + Hydrogen Ion => NAD + Glycerol 3-phosphate; catalysed by Glycerol-3-phosphate dehydrogenase [NAD(+)], cytoplasmic (Gpd1l)
2. Myristoleoyl-CoA + Glycerol 3-phosphate => Coenzyme A + LPA(14:1(9Z)/0:0); catalysed by Glycerol-3-phosphate acyltransferase 2, mitochondrial (Gpat2)
3. Transport: LPA(14:1(9Z)/0:0) [Mitochondrial Outer Membrane] => LPA(14:1(9Z)/0:0) [Endoplasmic Reticulum Membrane]
4. Linoleoyl-CoA + LPA(14:1(9Z)/0:0) => Coenzyme A + PA(14:1(9Z)/18:2(9Z,12Z)); catalysed by 1-acylglycerol-3-phosphate O-acyltransferase 1
5. Water + PA(14:1(9Z)/18:2(9Z,12Z)) => DG(14:1(9Z)/18:2(9Z,12Z)/0:0) + Phosphate; catalysed by Lipin 2
6. Eicosapentaenoyl-CoA + DG(14:1(9Z)/18:2(9Z,12Z)/0:0) => Coenzyme A + TG(14:1(9Z)/18:2(9Z,12Z)/20:5(5Z,8Z,11Z,14Z,17Z)); catalysed by Diacylglycerol O-acyltransferase (Dgat1)

Linked pathways:
Glycolysis via Dihydroxyacetone phosphate

Proteins:
Glycerol-3-phosphate dehydrogenase [NAD(+)] (Gpd1l, D3ZAP9); Glycerol-3-phosphate acyltransferase 2, mitochondrial (Gpat2, D3ZI76); 1-acylglycerol-3-phosphate O-acyltransferase 1; Lipin 2; Diacylglycerol O-acyltransferase 1 (Dgat1, Q9ERM3)

Metabolites:
Coenzyme A; DG(14:1(9Z)/18:2(9Z,12Z)/0:0); Dihydroxyacetone phosphate; Eicosapentaenoyl-CoA; Glycerol 3-phosphate; Hydrogen Ion; LPA(14:1(9Z)/0:0); Linoleoyl-CoA; Myristoleoyl-CoA; NAD; NADH; PA(14:1(9Z)/18:2(9Z,12Z)); Phosphate; TG(14:1(9Z)/18:2(9Z,12Z)/20:5(5Z,8Z,11Z,14Z,17Z)); Water